Fatty acid synthesis in Parabacteroides distasonis CL03T12C09
Subsystem of AGORA2 Parabacteroides distasonis CL03T12C09, a genome-scale metabolic model of Parabacteroides distasonis CL03T12C09, version 2.01. It holds 110 reactions and 23 genes.
Reactions are grouped by the subsystem they have in other AGORA2 strains.

reaction | equation | compartment | EC | gene rule | PMID
2-methylpropionyl-ACPmalonyl-[acyl-carrier-protein] C-acyltransferase (decarboxylating) | 2-methylpropionyl-ACP,isobutyryl-ACP + H+ + Malonyl-[acyl-carrier protein] => 4-methyl-3-oxo-pentanoyl-ACP + acyl carrier protein + CO2 | cytoplasm | 2.3.1.41 | (HMPREF1075_RS05385 or HMPREF1075_RS13720 or HMPREF1075_RS13745 or HMPREF1075_RS13810 or HMPREF1075_RS00040) and HMPREF1075_RS17605 | -
4-methyl-3-oxo-pentanoyl-ACPNADP+ oxidoreductase | 4-methyl-3-oxo-pentanoyl-ACP + H+ + NADPH <=> 4-methyl-3-hydroxy-pentanoyl-ACP + NADP+ | cytoplasm | 1.1.1.100 | HMPREF1075_RS20580 or HMPREF1075_RS13735 or HMPREF1075_RS13740 or HMPREF1075_RS05390 | -
3-methylbutanoyl-ACPmalonyl-[acyl-carrier-protein] C-acyltransferase (decarboxylating) | 3-methylbutanoyl-ACP,isovaleryl-ACP + H+ + Malonyl-[acyl-carrier protein] => 5-methyl-3-oxo-hexanoyl-ACP + acyl carrier protein + CO2 | cytoplasm | 2.3.1.41 | (HMPREF1075_RS13720 or HMPREF1075_RS13745 or HMPREF1075_RS13810 or HMPREF1075_RS00040 or HMPREF1075_RS05385) and HMPREF1075_RS17605 | -
5-methyl-3-oxo-hexanoyl-ACPNADP+ oxidoreductase | 5-methyl-3-oxo-hexanoyl-ACP + H+ + NADPH <=> 5-methyl-3-hydroxy-hexanoyl-ACP + NADP+ | cytoplasm | 1.1.1.100 | HMPREF1075_RS13740 or HMPREF1075_RS05390 or HMPREF1075_RS13735 or HMPREF1075_RS20580 | -
5-methyl-3-hydroxy-hexanoyl-ACP hydro-lyase | 5-methyl-3-hydroxy-hexanoyl-ACP => 5-methyl-trans-hex-2-enoyl-ACP + H2O | cytoplasm | 4.2.1.59 | - | -
5-methyl-trans-hex-2-enoyl-ACPNAD+ oxidoreductase (A-specific) | 5-methyl-trans-hex-2-enoyl-ACP + H+ + NADH => 5-methyl-hexanoyl-ACP + NAD+ | cytoplasm | 1.3.1.9 | HMPREF1075_RS15175 | -
5-methyl-hexanoyl-ACPmalonyl-[acyl-carrier-protein] C-acyltransferase (decarboxylating) | 5-methyl-hexanoyl-ACP + H+ + Malonyl-[acyl-carrier protein] => 7-methyl-3-oxo-octanoyl-ACP + acyl carrier protein + CO2 | cytoplasm | 2.3.1.41 | (HMPREF1075_RS13745 or HMPREF1075_RS13720 or HMPREF1075_RS00040 or HMPREF1075_RS13810 or HMPREF1075_RS05385) and HMPREF1075_RS17605 | -
7-methyl-3-oxo-octanoyl-ACPNADP+ oxidoreductase | 7-methyl-3-oxo-octanoyl-ACP + H+ + NADPH <=> 7-methyl-3-hydroxy-octanoyl-ACP + NADP+ | cytoplasm | 1.1.1.100 | HMPREF1075_RS05390 or HMPREF1075_RS13740 or HMPREF1075_RS13735 or HMPREF1075_RS20580 | -
7-methyl-3-hydroxy-octanoyl-ACP hydro-lyase | 7-methyl-3-hydroxy-octanoyl-ACP => 7-methyl-trans-oct-2-enoyl-ACP + H2O | cytoplasm | 4.2.1.59 | - | -
7-methyl-trans-oct-2-enoyl-ACPNAD+ oxidoreductase (A-specific) | 7-methyl-trans-oct-2-enoyl-ACP + H+ + NADH => 7-methyl-octanoyl-ACP + NAD+ | cytoplasm | 1.3.1.9 | HMPREF1075_RS15175 | -
7-methyl-octanoyl-ACPmalonyl-[acyl-carrier-protein] C-acyltransferase (decarboxylating) | 7-methyl-octanoyl-ACP + H+ + Malonyl-[acyl-carrier protein] => 9-methyl-3-oxo-decanoyl-ACP + acyl carrier protein + CO2 | cytoplasm | 2.3.1.41 | (HMPREF1075_RS00040 or HMPREF1075_RS13810 or HMPREF1075_RS13745 or HMPREF1075_RS13720 or HMPREF1075_RS05385) and HMPREF1075_RS17605 | -
9-methyl-3-oxo-decanoyl-ACPNADP+ oxidoreductase | 9-methyl-3-oxo-decanoyl-ACP + H+ + NADPH <=> 9-methyl-3-hydroxy-decanoyl-ACP + NADP+ | cytoplasm | 1.1.1.100 | HMPREF1075_RS13735 or HMPREF1075_RS20580 or HMPREF1075_RS13740 or HMPREF1075_RS05390 | -
9-methyl-3-hydroxy-decanoyl-ACP hydro-lyase | 9-methyl-3-hydroxy-decanoyl-ACP => 9-methyl-trans-dec-2-enoyl-ACP + H2O | cytoplasm | 4.2.1.59 | - | -
9-methyl-trans-dec-2-enoyl-ACPNAD+ oxidoreductase (A-specific) | 9-methyl-trans-dec-2-enoyl-ACP + H+ + NADH => 9-methyl-decanoyl-ACP + NAD+ | cytoplasm | 1.3.1.9 | HMPREF1075_RS15175 | -
9-methyl-decanoyl-ACPmalonyl-[acyl-carrier-protein] C-acyltransferase (decarboxylating) | 9-methyl-decanoyl-ACP + H+ + Malonyl-[acyl-carrier protein] => 11-methyl-3-oxo-dodecanoyl-ACP + acyl carrier protein + CO2 | cytoplasm | 2.3.1.41 | HMPREF1075_RS17605 and (HMPREF1075_RS05385 or HMPREF1075_RS13720 or HMPREF1075_RS13745 or HMPREF1075_RS13810 or HMPREF1075_RS00040) | -
11-methyl-3-oxo-dodecanoyl-ACPNADP+ oxidoreductase | 11-methyl-3-oxo-dodecanoyl-ACP + H+ + NADPH <=> 11-methyl-3-hydroxy-dodecanoyl-ACP + NADP+ | cytoplasm | 1.1.1.100 | HMPREF1075_RS13740 or HMPREF1075_RS05390 or HMPREF1075_RS13735 or HMPREF1075_RS20580 | -
11-methyl-3-hydroxy-dodecanoyl-ACP hydro-lyase | 11-methyl-3-hydroxy-dodecanoyl-ACP => 11-methyl-trans-dodec-2-enoyl-ACP + H2O | cytoplasm | 4.2.1.59 | - | -
11-methyl-trans-dodec-2-enoyl-ACPNAD+ oxidoreductase (A-specific) | 11-methyl-trans-dodec-2-enoyl-ACP + H+ + NADH => 11-methyl-dodecanoyl-ACP + NAD+ | cytoplasm | 1.3.1.9 | HMPREF1075_RS15175 | -
11-methyl-dodecanoyl-ACPmalonyl-[acyl-carrier-protein] C-acyltransferase (decarboxylating) | 11-methyl-dodecanoyl-ACP + H+ + Malonyl-[acyl-carrier protein] => 13-methyl-3-oxo-tetra-decanoyl-ACP + acyl carrier protein + CO2 | cytoplasm | 2.3.1.41 | (HMPREF1075_RS13810 or HMPREF1075_RS00040 or HMPREF1075_RS13720 or HMPREF1075_RS13745 or HMPREF1075_RS05385) and HMPREF1075_RS17605 | -
13-methyl-3-oxo-tetra-decanoyl-ACPNADP+ oxidoreductase | 13-methyl-3-oxo-tetra-decanoyl-ACP + H+ + NADPH <=> 13-methyl-3-hydroxy-tetra-decanoyl-ACP + NADP+ | cytoplasm | 1.1.1.100 | HMPREF1075_RS05390 or HMPREF1075_RS13740 or HMPREF1075_RS20580 or HMPREF1075_RS13735 | -
13-methyl-3-hydroxy-tetra-decanoyl-ACP hydro-lyase | 13-methyl-3-hydroxy-tetra-decanoyl-ACP => 13-methyl-trans-tetra-dec-2-enoyl-ACP + H2O | cytoplasm | 4.2.1.59 | - | -
13-methyl-trans-tetra-dec-2-enoyl-ACPNAD+ oxidoreductase (A-specific) | 13-methyl-trans-tetra-dec-2-enoyl-ACP + H+ + NADH => 13-methyl-tetra-decanoyl-ACP + NAD+ | cytoplasm | 1.3.1.9 | HMPREF1075_RS15175 | -
13-methyl-tetra-decanoyl-ACPmalonyl-[acyl-carrier-protein] C-acyltransferase (decarboxylating) | 13-methyl-tetra-decanoyl-ACP + H+ + Malonyl-[acyl-carrier protein] => 15-methyl-3-oxo-hexa-decanoyl-ACP + acyl carrier protein + CO2 | cytoplasm | 2.3.1.41 | (HMPREF1075_RS05385 or HMPREF1075_RS13720 or HMPREF1075_RS13745 or HMPREF1075_RS13810 or HMPREF1075_RS00040) and HMPREF1075_RS17605 | -
15-methyl-3-oxo-hexa-decanoyl-ACPNADP+ oxidoreductase | 15-methyl-3-oxo-hexa-decanoyl-ACP + H+ + NADPH <=> 15-methyl-3-hydroxy-hexa-decanoyl-ACP + NADP+ | cytoplasm | 1.1.1.100 | HMPREF1075_RS13740 or HMPREF1075_RS05390 or HMPREF1075_RS20580 or HMPREF1075_RS13735 | -
15-methyl-3-hydroxy-hexa-decanoyl-ACP hydro-lyase | 15-methyl-3-hydroxy-hexa-decanoyl-ACP => 15-methyl-trans-hexa-dec-2-enoyl-ACP + H2O | cytoplasm | 4.2.1.59 | - | -
15-methyl-trans-hexa-dec-2-enoyl-ACPNAD+ oxidoreductase (A-specific) | 15-methyl-trans-hexa-dec-2-enoyl-ACP + H+ + NADH => 15-methyl-hexa-decanoyl-ACP + NAD+ | cytoplasm | 1.3.1.9 | HMPREF1075_RS15175 | -
4-methyl-3-oxo-hexanoyl-ACPmalonyl-[acyl-carrier-protein] C-acyltransferase (decarboxylating) | 2-methylbutanoyl-ACP,2-methylbutyryl-ACP + H+ + Malonyl-[acyl-carrier protein] => 4-methyl-3-oxo-hexanoyl-ACP + acyl carrier protein + CO2 | cytoplasm | 2.3.1.41 | (HMPREF1075_RS13745 or HMPREF1075_RS13720 or HMPREF1075_RS00040 or HMPREF1075_RS13810 or HMPREF1075_RS05385) and HMPREF1075_RS17605 | -
4-methyl-3-oxo-hexanoyl-ACPNADP+ oxidoreductase | 4-methyl-3-oxo-hexanoyl-ACP + H+ + NADPH <=> 4-methyl-3-hydroxy-hexanoyl-ACP + NADP+ | cytoplasm | 1.1.1.100 | HMPREF1075_RS20580 or HMPREF1075_RS13735 or HMPREF1075_RS05390 or HMPREF1075_RS13740 | -
4-methyl-3-hydroxy-hexanoyl-ACP hydro-lyase | 4-methyl-3-hydroxy-hexanoyl-ACP => 4-methyl-trans-hex-2-enoyl-ACP + H2O | cytoplasm | 4.2.1.59 | - | -
4-methyl-trans-hex-2-enoyl-ACPNAD+ oxidoreductase (A-specific) | 4-methyl-trans-hex-2-enoyl-ACP + H+ + NADH => 4-methyl-hexanoyl-ACP + NAD+ | cytoplasm | 1.3.1.9 | HMPREF1075_RS15175 | -
4-methyl-hexanoyl-ACPmalonyl-[acyl-carrier-protein] C-acyltransferase (decarboxylating) | 4-methyl-hexanoyl-ACP + H+ + Malonyl-[acyl-carrier protein] => 6-methyl-3-oxo-octanoyl-ACP + acyl carrier protein + CO2 | cytoplasm | 2.3.1.41 | (HMPREF1075_RS05385 or HMPREF1075_RS13810 or HMPREF1075_RS00040 or HMPREF1075_RS13720 or HMPREF1075_RS13745) and HMPREF1075_RS17605 | -
6-methyl-3-oxo-octanoyl-ACPNADP+ oxidoreductase | 6-methyl-3-oxo-octanoyl-ACP + H+ + NADPH <=> 6-methyl-3-hydroxy-octanoyl-ACP + NADP+ | cytoplasm | 1.1.1.100 | HMPREF1075_RS13740 or HMPREF1075_RS05390 or HMPREF1075_RS13735 or HMPREF1075_RS20580 | -
6-methyl-3-hydroxy-octanoyl-ACP hydro-lyase | 6-methyl-3-hydroxy-octanoyl-ACP => 6-methyl-trans-oct-2-enoyl-ACP + H2O | cytoplasm | 4.2.1.59 | - | -
6-methyl-trans-oct-2-enoyl-ACPNAD+ oxidoreductase (A-specific) | 6-methyl-trans-oct-2-enoyl-ACP + H+ + NADH => 6-methyl-octanoyl-ACP + NAD+ | cytoplasm | 1.3.1.9 | HMPREF1075_RS15175 | -
6-methyl-octanoyl-ACPmalonyl-[acyl-carrier-protein] C-acyltransferase (decarboxylating) | 6-methyl-octanoyl-ACP + H+ + Malonyl-[acyl-carrier protein] => 8-methyl-3-oxo-decanoyl-ACP + acyl carrier protein + CO2 | cytoplasm | 2.3.1.41 | HMPREF1075_RS17605 and (HMPREF1075_RS05385 or HMPREF1075_RS00040 or HMPREF1075_RS13810 or HMPREF1075_RS13745 or HMPREF1075_RS13720) | -
8-methyl-3-oxo-decanoyl-ACPNADP+ oxidoreductase | 8-methyl-3-oxo-decanoyl-ACP + H+ + NADPH <=> 8-methyl-3-hydroxy-decanoyl-ACP + NADP+ | cytoplasm | 1.1.1.100 | HMPREF1075_RS13740 or HMPREF1075_RS05390 or HMPREF1075_RS13735 or HMPREF1075_RS20580 | -
8-methyl-3-hydroxy-decanoyl-ACP hydro-lyase | 8-methyl-3-hydroxy-decanoyl-ACP => 8-methyl-trans-dec-2-enoyl-ACP + H2O | cytoplasm | 4.2.1.59 | - | -
8-methyl-trans-dec-2-enoyl-ACPNAD+ oxidoreductase (A-specific) | 8-methyl-trans-dec-2-enoyl-ACP + H+ + NADH => 8-methyl-decanoyl-ACP + NAD+ | cytoplasm | 1.3.1.9 | HMPREF1075_RS15175 | -
8-methyl-decanoyl-ACPmalonyl-[acyl-carrier-protein] C-acyltransferase (decarboxylating) | 8-methyl-decanoyl-ACP + H+ + Malonyl-[acyl-carrier protein] => 10-methyl-3-oxo-dodecanoyl-ACP + acyl carrier protein + CO2 | cytoplasm | 2.3.1.41 | (HMPREF1075_RS13720 or HMPREF1075_RS13745 or HMPREF1075_RS13810 or HMPREF1075_RS00040 or HMPREF1075_RS05385) and HMPREF1075_RS17605 | -
10-methyl-3-oxo-dodecanoyl-ACPNADP+ oxidoreductase | 10-methyl-3-oxo-dodecanoyl-ACP + H+ + NADPH <=> 10-methyl-3-hydroxy-dodecanoyl-ACP + NADP+ | cytoplasm | 1.1.1.100 | HMPREF1075_RS13735 or HMPREF1075_RS20580 or HMPREF1075_RS05390 or HMPREF1075_RS13740 | -
10-methyl-3-hydroxy-dodecanoyl-ACP hydro-lyase | 10-methyl-3-hydroxy-dodecanoyl-ACP => 10-methyl-trans-dodec-2-enoyl-ACP + H2O | cytoplasm | 4.2.1.59 | - | -
10-methyl-trans-dodec-2-enoyl-ACPNAD+ oxidoreductase (A-specific) | 10-methyl-trans-dodec-2-enoyl-ACP + H+ + NADH => 10-methyl-dodecanoyl-ACP + NAD+ | cytoplasm | 1.3.1.9 | HMPREF1075_RS15175 | -
10-methyl-dodecanoyl-ACPmalonyl-[acyl-carrier-protein] C-acyltransferase (decarboxylating) | 10-methyl-dodecanoyl-ACP + H+ + Malonyl-[acyl-carrier protein] => 12-methyl-3-oxo-tetra-decanoyl-ACP + acyl carrier protein + CO2 | cytoplasm | 2.3.1.41 | (HMPREF1075_RS13810 or HMPREF1075_RS00040 or HMPREF1075_RS13720 or HMPREF1075_RS13745 or HMPREF1075_RS05385) and HMPREF1075_RS17605 | -
12-methyl-3-oxo-tetra-decanoyl-ACPNADP+ oxidoreductase | 12-methyl-3-oxo-tetra-decanoyl-ACP + H+ + NADPH <=> 12-methyl-3-hydroxy-tetra-decanoyl-ACP + NADP+ | cytoplasm | 1.1.1.100 | HMPREF1075_RS13740 or HMPREF1075_RS05390 or HMPREF1075_RS13735 or HMPREF1075_RS20580 | -
12-methyl-3-hydroxy-tetra-decanoyl-ACP hydro-lyase | 12-methyl-3-hydroxy-tetra-decanoyl-ACP => 12-methyl-trans-tetra-dec-2-enoyl-ACP + H2O | cytoplasm | 4.2.1.59 | - | -
12-methyl-trans-tetra-dec-2-enoyl-ACPNAD+ oxidoreductase (A-specific) | 12-methyl-trans-tetra-dec-2-enoyl-ACP + H+ + NADH => 12-methyl-tetra-decanoyl-ACP + NAD+ | cytoplasm | 1.3.1.9 | HMPREF1075_RS15175 | -
12-methyl-tetra-decanoyl-ACPmalonyl-[acyl-carrier-protein] C-acyltransferase (decarboxylating) | 12-methyl-tetra-decanoyl-ACP + H+ + Malonyl-[acyl-carrier protein] => 14-methyl-3-oxo-hexa-decanoyl-ACP + acyl carrier protein + CO2 | cytoplasm | 2.3.1.41 | (HMPREF1075_RS05385 or HMPREF1075_RS00040 or HMPREF1075_RS13810 or HMPREF1075_RS13745 or HMPREF1075_RS13720) and HMPREF1075_RS17605 | -
14-methyl-3-oxo-hexa-decanoyl-ACPNADP+ oxidoreductase | 14-methyl-3-oxo-hexa-decanoyl-ACP + H+ + NADPH <=> 14-methyl-3-hydroxy-hexa-decanoyl-ACP + NADP+ | cytoplasm | 1.1.1.100 | HMPREF1075_RS13740 or HMPREF1075_RS05390 or HMPREF1075_RS13735 or HMPREF1075_RS20580 | -
14-methyl-3-hydroxy-hexa-decanoyl-ACP hydro-lyase | 14-methyl-3-hydroxy-hexa-decanoyl-ACP => 14-methyl-trans-hexa-dec-2-enoyl-ACP + H2O | cytoplasm | 4.2.1.59 | - | -
14-methyl-trans-hexa-dec-2-enoyl-ACPNAD+ oxidoreductase (A-specific) | 14-methyl-trans-hexa-dec-2-enoyl-ACP + H+ + NADH => 14-methyl-hexa-decanoyl-ACP + NAD+ | cytoplasm | 1.3.1.9 | HMPREF1075_RS15175 | -
10-methyl-trans-undec-2-enoyl-ACPNAD+ oxidoreductase (A-specific) | 10-methyl-trans-undec-2-enoyl-ACP + H+ + NADH => 10-methyl-undecanoyl-ACP + NAD+ | cytoplasm | 1.3.1.9 | HMPREF1075_RS15175 | -
10-methyl-undecanoyl-ACPmalonyl-[acyl-carrier-protein] C-acyltransferase (decarboxylating) | 10-methyl-undecanoyl-ACP + H+ + Malonyl-[acyl-carrier protein] => 12-methyl-3-oxo-tridecanoyl-ACP + acyl carrier protein + CO2 | cytoplasm | 2.3.1.41 | (HMPREF1075_RS05385 or HMPREF1075_RS00040 or HMPREF1075_RS13810 or HMPREF1075_RS13745 or HMPREF1075_RS13720) and HMPREF1075_RS17605 | -
12-methyl-3-oxo-tridecanoyl-ACPNADP+ oxidoreductase | 12-methyl-3-oxo-tridecanoyl-ACP + H+ + NADPH <=> 12-methyl-3-hydroxy-tridecanoyl-ACP + NADP+ | cytoplasm | 1.1.1.100 | HMPREF1075_RS05390 or HMPREF1075_RS13740 or HMPREF1075_RS13735 or HMPREF1075_RS20580 | -
12-methyl-trans-tridec-2-enoyl-ACPNAD+ oxidoreductase (A-specific) | 12-methyl-trans-tridec-2-enoyl-ACP + H+ + NADH => 12-methyl-tridecanoyl-ACP + NAD+ | cytoplasm | 1.3.1.9 | HMPREF1075_RS15175 | -
12-methyl-tridecanoyl-ACPmalonyl-[acyl-carrier-protein] C-acyltransferase (decarboxylating) | 12-methyl-tridecanoyl-ACP + H+ + Malonyl-[acyl-carrier protein] => 14-methyl-3-oxo-pentadecanoyl-ACP + acyl carrier protein + CO2 | cytoplasm | 2.3.1.41 | (HMPREF1075_RS13720 or HMPREF1075_RS13745 or HMPREF1075_RS13810 or HMPREF1075_RS00040 or HMPREF1075_RS05385) and HMPREF1075_RS17605 | -
14-methyl-3-oxo-pentadecanoyl-ACPNADP+ oxidoreductase | 14-methyl-3-oxo-pentadecanoyl-ACP + H+ + NADPH <=> 14-methyl-3-hydroxy-pentadecanoyl-ACP + NADP+ | cytoplasm | 1.1.1.100 | HMPREF1075_RS13735 or HMPREF1075_RS20580 or HMPREF1075_RS05390 or HMPREF1075_RS13740 | -
14-methyl-trans-pentadec-2-enoyl-ACPNAD+ oxidoreductase (A-specific) | 14-methyl-trans-pentadec-2-enoyl-ACP + H+ + NADH => 14-methyl-pentadecanoyl-ACP + NAD+ | cytoplasm | 1.3.1.9 | HMPREF1075_RS15175 | -
4-methyl-trans-pent-2-enoyl-ACPNAD+ oxidoreductase (A-specific) | 4-methyl-trans-pent-2-enoyl-ACP + H+ + NADH => 4-methyl-pentanoyl-ACP + NAD+ | cytoplasm | 1.3.1.9 | HMPREF1075_RS15175 | -
4-methyl-pentanoyl-ACPmalonyl-[acyl-carrier-protein] C-acyltransferase (decarboxylating) | 4-methyl-pentanoyl-ACP + H+ + Malonyl-[acyl-carrier protein] => 6-methyl-3-oxo-heptanoyl-ACP + acyl carrier protein + CO2 | cytoplasm | 2.3.1.41 | (HMPREF1075_RS05385 or HMPREF1075_RS13745 or HMPREF1075_RS13720 or HMPREF1075_RS00040 or HMPREF1075_RS13810) and HMPREF1075_RS17605 | -
6-methyl-3-oxo-heptanoyl-ACPNADP+ oxidoreductase | 6-methyl-3-oxo-heptanoyl-ACP + H+ + NADPH <=> 6-methyl-3-hydroxy-heptanoyl-ACP + NADP+ | cytoplasm | 1.1.1.100 | HMPREF1075_RS05390 or HMPREF1075_RS13740 or HMPREF1075_RS13735 or HMPREF1075_RS20580 | -
6-methyl-trans-hept-2-enoyl-ACPNAD+ oxidoreductase (A-specific) | 6-methyl-trans-hept-2-enoyl-ACP + H+ + NADH => 6-methyl-heptanoyl-ACP + NAD+ | cytoplasm | 1.3.1.9 | HMPREF1075_RS15175 | -
6-methyl-heptanoyl-ACPmalonyl-[acyl-carrier-protein] C-acyltransferase (decarboxylating) | 6-methyl-heptanoyl-ACP + H+ + Malonyl-[acyl-carrier protein] => 8-methyl-3-oxo-nonanoyl-ACP + acyl carrier protein + CO2 | cytoplasm | 2.3.1.41 | (HMPREF1075_RS05385 or HMPREF1075_RS13745 or HMPREF1075_RS13720 or HMPREF1075_RS00040 or HMPREF1075_RS13810) and HMPREF1075_RS17605 | -
8-methyl-3-oxo-nonanoyl-ACPNADP+ oxidoreductase | 8-methyl-3-oxo-nonanoyl-ACP + H+ + NADPH <=> 8-methyl-3-hydroxy-nonanoyl-ACP + NADP+ | cytoplasm | 1.1.1.100 | HMPREF1075_RS13735 or HMPREF1075_RS20580 or HMPREF1075_RS05390 or HMPREF1075_RS13740 | -
8-methyl-trans-non-2-enoyl-ACPNAD+ oxidoreductase (A-specific) | 8-methyl-trans-non-2-enoyl-ACP + H+ + NADH => 8-methyl-nonanoyl-ACP + NAD+ | cytoplasm | 1.3.1.9 | HMPREF1075_RS15175 | -
8-methyl-nonanoyl-ACPmalonyl-[acyl-carrier-protein] C-acyltransferase (decarboxylating) | 8-methyl-nonanoyl-ACP + H+ + Malonyl-[acyl-carrier protein] => 10-methyl-3-oxo-undecanoyl-ACP + acyl carrier protein + CO2 | cytoplasm | 2.3.1.41 | (HMPREF1075_RS13745 or HMPREF1075_RS13720 or HMPREF1075_RS00040 or HMPREF1075_RS13810 or HMPREF1075_RS05385) and HMPREF1075_RS17605 | -
10-methyl-3-oxo-undecanoyl-ACPNADP+ oxidoreductase | 10-methyl-3-oxo-undecanoyl-ACP + H+ + NADPH <=> 10-methyl-3-hydroxy-undecanoyl-ACP + NADP+ | cytoplasm | 1.1.1.100 | HMPREF1075_RS05390 or HMPREF1075_RS13740 or HMPREF1075_RS13735 or HMPREF1075_RS20580 | -
Fatty-Acid- Coenzyme A Ligase (Tetradecanoate) | ATP + CoA + tetradecanoate (n-C14:0) => AMP + Diphosphate + Tetradecanoyl-CoA (n-C14:0CoA) | cytoplasm | 6.2.1.3 | HMPREF1075_RS03545 or HMPREF1075_RS13730 or HMPREF1075_RS17985 or FQN59_RS18105 [WP_005855687.1] or HMPREF1075_RS17895 or WP_005857773.1 or FQN59_RS13680 [WP_005855185.1] or HMPREF1075_RS09875 or HMPREF1075_RS04765 or WP_005860830.1 | -
C160 Fatty Acid Activation | ATP + CoA + Hexadecanoate (n-C16:0) => AMP + Palmitoyl-CoA (n-C16:0CoA) + Diphosphate | cytoplasm | 6.2.1.3 | HMPREF1075_RS13730 or HMPREF1075_RS03545 or FQN59_RS18105 [WP_005855687.1] or HMPREF1075_RS17985 or WP_005860830.1 or FQN59_RS13680 [WP_005855185.1] or HMPREF1075_RS09875 or HMPREF1075_RS04765 or WP_005857773.1 or HMPREF1075_RS17895 | -
Fatty-Acid- Coenzyme A Ligase (Hexadecenoate) | ATP + CoA + Hexadecenoate (n-C16:1) <=> AMP + Hexadecenoyl-CoA (n-C16:1CoA) + Diphosphate | cytoplasm | - | WP_005860830.1 or HMPREF1075_RS17895 or WP_005857773.1 or FQN59_RS13680 [WP_005855185.1] or HMPREF1075_RS09875 or HMPREF1075_RS04765 or FQN59_RS18105 [WP_005855687.1] or HMPREF1075_RS17985 or HMPREF1075_RS03545 or HMPREF1075_RS13730 | -
C180 Fatty Acid Activation | ATP + CoA + octadecanoate (n-C18:0) => AMP + Diphosphate + Stearoyl-CoA (n-C18:0CoA) | cytoplasm | 6.2.1.3 | WP_005860830.1 or HMPREF1075_RS04765 or FQN59_RS13680 [WP_005855185.1] or HMPREF1075_RS09875 or WP_005857773.1 or HMPREF1075_RS17895 or FQN59_RS18105 [WP_005855687.1] or HMPREF1075_RS17985 or HMPREF1075_RS13730 or HMPREF1075_RS03545 | -
C181 Fatty Acid Activation | ATP + CoA + octadecenoate (n-C18:1) => AMP + Octadecenoyl-CoA (n-C18:1CoA) + Diphosphate | cytoplasm | 6.2.1.3 | HMPREF1075_RS17895 or WP_005857773.1 or HMPREF1075_RS09875 or FQN59_RS13680 [WP_005855185.1] or HMPREF1075_RS04765 or WP_005860830.1 or HMPREF1075_RS17985 or FQN59_RS18105 [WP_005855687.1] or HMPREF1075_RS03545 or HMPREF1075_RS13730 | -
fatty-acid--CoA ligase (ANTEISO15) | ATP + CoA + Fatty acid (Anteiso-C15:0) <=> fa4coa,Anteiso-C15:0 CoA Anteisopentadecanoyl-CoA + AMP + Diphosphate | cytoplasm | 6.2.1.3 | FQN59_RS13680 [WP_005855185.1] or HMPREF1075_RS09875 or HMPREF1075_RS04765 or WP_005857773.1 or HMPREF1075_RS17895 or WP_005860830.1 or HMPREF1075_RS17985 or FQN59_RS18105 [WP_005855687.1] or HMPREF1075_RS13730 or HMPREF1075_RS03545 | -
fatty-acid--CoA ligase (ANTEISO17) | ATP + CoA + Fatty acid (Anteiso-C17:0) <=> fa12coa,Anteiso-C17:0 CoA Anteisoheptadecanoyl-CoA + AMP + Diphosphate | cytoplasm | 6.2.1.3 | HMPREF1075_RS17985 or FQN59_RS18105 [WP_005855687.1] or HMPREF1075_RS04765 or FQN59_RS13680 [WP_005855185.1] or HMPREF1075_RS09875 or HMPREF1075_RS17895 or WP_005857773.1 or WP_005860830.1 or HMPREF1075_RS13730 or HMPREF1075_RS03545 | -
fatty-acid--CoA ligase (ISO14) | ATP + CoA + Fatty acid (Iso-C14:0) <=> AMP + fa1coa,Iso-C14:0 CoA Isotetradecanoyl-CoA + Diphosphate | cytoplasm | 6.2.1.3 | WP_005860830.1 or FQN59_RS13680 [WP_005855185.1] or HMPREF1075_RS09875 or HMPREF1075_RS04765 or WP_005857773.1 or HMPREF1075_RS17895 or FQN59_RS18105 [WP_005855687.1] or HMPREF1075_RS17985 or HMPREF1075_RS13730 or HMPREF1075_RS03545 | -
fatty-acid--CoA ligase (ISO15) | ATP + CoA + Fatty acid (Iso-C15:0) <=> AMP + fa3coa,Iso-C15:0 CoA Isopentadecanoyl-CoA + Diphosphate | cytoplasm | 6.2.1.3 | HMPREF1075_RS13730 or HMPREF1075_RS03545 or FQN59_RS18105 [WP_005855687.1] or HMPREF1075_RS17985 or WP_005860830.1 or FQN59_RS13680 [WP_005855185.1] or HMPREF1075_RS09875 or HMPREF1075_RS04765 or HMPREF1075_RS17895 or WP_005857773.1 | -
fatty-acid--CoA ligase (ISO16) | ATP + CoA + Fatty acid (iso-C16:0) <=> AMP + fa6coa,Iso-C16:0 CoA Isohexadecanoyl-CoA + Diphosphate | cytoplasm | 6.2.1.3 | HMPREF1075_RS17985 or FQN59_RS18105 [WP_005855687.1] or HMPREF1075_RS17895 or WP_005857773.1 or HMPREF1075_RS09875 or FQN59_RS13680 [WP_005855185.1] or HMPREF1075_RS04765 or WP_005860830.1 or HMPREF1075_RS03545 or HMPREF1075_RS13730 | -
fatty-acid--CoA ligase (ISO17) | ATP + CoA + Fatty acid (Iso-C17:0) <=> AMP + fa11coa, Iso-C17:0 CoA Isoheptadecanoyl-CoA + Diphosphate | cytoplasm | 6.2.1.3 | HMPREF1075_RS03545 or HMPREF1075_RS13730 or HMPREF1075_RS17985 or FQN59_RS18105 [WP_005855687.1] or HMPREF1075_RS17895 or WP_005857773.1 or HMPREF1075_RS09875 or FQN59_RS13680 [WP_005855185.1] or HMPREF1075_RS04765 or WP_005860830.1 | -
beta-ketoacyl-ACP synthase | Acetyl-ACP + H+ + Malonyl-[acyl-carrier protein] => acyl carrier protein + Acetoacetyl-ACP + CO2 | cytoplasm | 2.3.1.41 | (HMPREF1075_RS17605 and (HMPREF1075_RS13810 or HMPREF1075_RS00040 or HMPREF1075_RS13720 or HMPREF1075_RS13745 or HMPREF1075_RS05385)) or HMPREF1075_RS01780 | -
3-oxoacyl-[acyl-carrier-protein] reductase (n-C4:0) | Acetoacetyl-ACP + H+ + NADPH <=> (3R)-3-Hydroxyacyl-[acyl-carrier protein] + NADP+ | cytoplasm | 1.1.1.100 | HMPREF1075_RS13740 or HMPREF1075_RS05390 or HMPREF1075_RS13735 or HMPREF1075_RS20580 | -
3-hydroxyacyl-[acyl-carrier-protein] dehydratase (n-C4:0) | (3R)-3-Hydroxyacyl-[acyl-carrier protein] => But-2-enoyl-[acyl-carrier protein] + H2O | cytoplasm | 4.2.1.59 | - | -
enoyl-[acyl-carrier-protein] reductase (NADH) (n-C4:0) | But-2-enoyl-[acyl-carrier protein] + H+ + NADH => Butyryl-ACP (n-C4:0ACP) + NAD+ | cytoplasm | 1.3.1.9 | HMPREF1075_RS15175 | -
3-oxoacyl-[acyl-carrier-protein] synthase (n-C6:0) | Butyryl-ACP (n-C4:0ACP) + H+ + Malonyl-[acyl-carrier protein] => 3-Oxohexanoyl-[acyl-carrier protein] + acyl carrier protein + CO2 | cytoplasm | 2.3.1.41 | ((HMPREF1075_RS00040 or HMPREF1075_RS13810 or HMPREF1075_RS13745 or HMPREF1075_RS13720 or HMPREF1075_RS05385) and HMPREF1075_RS17605) or HMPREF1075_RS01780 | -
3-oxoacyl-[acyl-carrier-protein] reductase (n-C6:0) | 3-Oxohexanoyl-[acyl-carrier protein] + H+ + NADPH <=> (R)-3-Hydroxyhexanoyl-[acyl-carrier protein] + NADP+ | cytoplasm | 1.1.1.100 | HMPREF1075_RS13740 or HMPREF1075_RS05390 or HMPREF1075_RS13735 or HMPREF1075_RS20580 | -
3-hydroxyacyl-[acyl-carrier-protein] dehydratase (n-C6:0) | (R)-3-Hydroxyhexanoyl-[acyl-carrier protein] => H2O + trans-Hex-2-enoyl-[acyl-carrier protein] | cytoplasm | 4.2.1.59 | - | -
enoyl-[acyl-carrier-protein] reductase (NADH) (n-C6:0) | H+ + NADH + trans-Hex-2-enoyl-[acyl-carrier protein] => Hexanoyl-ACP (n-C6:0ACP) + NAD+ | cytoplasm | 1.3.1.9 | HMPREF1075_RS15175 | -
3-oxoacyl-[acyl-carrier-protein] synthase (n-C8:0) | H+ + Hexanoyl-ACP (n-C6:0ACP) + Malonyl-[acyl-carrier protein] => 3-Oxooctanoyl-[acyl-carrier protein] + acyl carrier protein + CO2 | cytoplasm | 2.3.1.41 | (HMPREF1075_RS17605 and (HMPREF1075_RS05385 or HMPREF1075_RS13745 or HMPREF1075_RS13720 or HMPREF1075_RS00040 or HMPREF1075_RS13810)) or HMPREF1075_RS01780 | -
3-oxoacyl-[acyl-carrier-protein] reductase (n-C8:0) | 3-Oxooctanoyl-[acyl-carrier protein] + H+ + NADPH <=> (R)-3-Hydroxyoctanoyl-[acyl-carrier protein] + NADP+ | cytoplasm | 1.1.1.100 | HMPREF1075_RS13740 or HMPREF1075_RS05390 or HMPREF1075_RS13735 or HMPREF1075_RS20580 | -
3-hydroxyacyl-[acyl-carrier-protein] dehydratase (n-C8:0) | (R)-3-Hydroxyoctanoyl-[acyl-carrier protein] => H2O + trans-Oct-2-enoyl-[acyl-carrier protein] | cytoplasm | 4.2.1.59 | - | -
enoyl-[acyl-carrier-protein] reductase (NADH) (n-C8:0) | H+ + NADH + trans-Oct-2-enoyl-[acyl-carrier protein] => NAD+ + Octanoyl-ACP (n-C8:0ACP) | cytoplasm | 1.3.1.9 | HMPREF1075_RS15175 | -
3-oxoacyl-[acyl-carrier-protein] synthase (n-C10:0) | H+ + Malonyl-[acyl-carrier protein] + Octanoyl-ACP (n-C8:0ACP) => 3-Oxodecanoyl-[acyl-carrier protein] + acyl carrier protein + CO2 | cytoplasm | 2.3.1.41 | ((HMPREF1075_RS05385 or HMPREF1075_RS13720 or HMPREF1075_RS13745 or HMPREF1075_RS13810 or HMPREF1075_RS00040) and HMPREF1075_RS17605) or HMPREF1075_RS01780 | -
3-oxoacyl-[acyl-carrier-protein] reductase (n-C10:0) | 3-Oxodecanoyl-[acyl-carrier protein] + H+ + NADPH <=> (R)-3-Hydroxydecanoyl-[acyl-carrier protein] + NADP+ | cytoplasm | 1.1.1.100 | HMPREF1075_RS13740 or HMPREF1075_RS05390 or HMPREF1075_RS20580 or HMPREF1075_RS13735 | -
3-hydroxyacyl-[acyl-carrier-protein] dehydratase (n-C10:0) | (R)-3-Hydroxydecanoyl-[acyl-carrier protein] => H2O + trans-Dec-2-enoyl-[acyl-carrier protein] | cytoplasm | 4.2.1.59 | - | -
enoyl-[acyl-carrier-protein] reductase (NADH) (n-C10:0) | H+ + NADH + trans-Dec-2-enoyl-[acyl-carrier protein] => Decanoyl-ACP (n-C10:0ACP) + NAD+ | cytoplasm | 1.3.1.9 | HMPREF1075_RS15175 | -
3-oxoacyl-[acyl-carrier-protein] synthase (n-C12:0) | Decanoyl-ACP (n-C10:0ACP) + H+ + Malonyl-[acyl-carrier protein] => 3-Oxododecanoyl-[acyl-carrier protein] + acyl carrier protein + CO2 | cytoplasm | 2.3.1.41 | (HMPREF1075_RS17605 and (HMPREF1075_RS00040 or HMPREF1075_RS13810 or HMPREF1075_RS13745 or HMPREF1075_RS13720 or HMPREF1075_RS05385)) or HMPREF1075_RS01780 | -
3-oxoacyl-[acyl-carrier-protein] reductase (n-C12:0) | 3-Oxododecanoyl-[acyl-carrier protein] + H+ + NADPH <=> (R)-3-Hydroxydodecanoyl-[acyl-carrier protein] + NADP+ | cytoplasm | 1.1.1.100 | HMPREF1075_RS13740 or HMPREF1075_RS05390 or HMPREF1075_RS20580 or HMPREF1075_RS13735 | -
3-hydroxyacyl-[acyl-carrier-protein] dehydratase (n-C12:0) | (R)-3-Hydroxydodecanoyl-[acyl-carrier protein] => H2O + trans-Dodec-2-enoyl-[acyl-carrier protein] | cytoplasm | 4.2.1.59 | - | -
enoyl-[acyl-carrier-protein] reductase (NADH) (n-C12:0) | H+ + NADH + trans-Dodec-2-enoyl-[acyl-carrier protein] => Dodecanoyl-ACP (n-C12:0ACP) + NAD+ | cytoplasm | 1.3.1.9 | HMPREF1075_RS15175 | -
3-oxoacyl-[acyl-carrier-protein] synthase (n-C14:0) | Dodecanoyl-ACP (n-C12:0ACP) + H+ + Malonyl-[acyl-carrier protein] => 3-Oxotetradecanoyl-[acyl-carrier protein] + acyl carrier protein + CO2 | cytoplasm | 2.3.1.41 | (HMPREF1075_RS17605 and (HMPREF1075_RS05385 or HMPREF1075_RS13745 or HMPREF1075_RS13720 or HMPREF1075_RS00040 or HMPREF1075_RS13810)) or HMPREF1075_RS01780 | -
3-oxoacyl-[acyl-carrier-protein] reductase (n-C14:0) | 3-Oxotetradecanoyl-[acyl-carrier protein] + H+ + NADPH <=> (R)-3-Hydroxytetradecanoyl-[acyl-carrier protein] + NADP+ | cytoplasm | 1.1.1.100 | HMPREF1075_RS05390 or HMPREF1075_RS13740 or HMPREF1075_RS20580 or HMPREF1075_RS13735 | -
3-hydroxyacyl-[acyl-carrier-protein] dehydratase (n-C14:0) | (R)-3-Hydroxytetradecanoyl-[acyl-carrier protein] => H2O + trans-Tetradec-2-enoyl-[acyl-carrier protein] | cytoplasm | 4.2.1.59 | - | -
enoyl-[acyl-carrier-protein] reductase (NADH) (n-C14:0) | H+ + NADH + trans-Tetradec-2-enoyl-[acyl-carrier protein] => Myristoyl-ACP (n-C14:0ACP) + NAD+ | cytoplasm | 1.3.1.9 | HMPREF1075_RS15175 | -
3-oxoacyl-[acyl-carrier-protein] synthase (n-C16:0) | H+ + Malonyl-[acyl-carrier protein] + Myristoyl-ACP (n-C14:0ACP) => 3-Oxohexadecanoyl-[acyl-carrier protein] + acyl carrier protein + CO2 | cytoplasm | 2.3.1.41 | (HMPREF1075_RS17605 and (HMPREF1075_RS05385 or HMPREF1075_RS00040 or HMPREF1075_RS13810 or HMPREF1075_RS13745 or HMPREF1075_RS13720)) or HMPREF1075_RS01780 | -
3-oxoacyl-[acyl-carrier-protein] reductase (n-C16:0) | 3-Oxohexadecanoyl-[acyl-carrier protein] + H+ + NADPH <=> R-3-hydroxypalmitoyl-[acyl-carrier protein] + NADP+ | cytoplasm | 1.1.1.100 | HMPREF1075_RS13735 or HMPREF1075_RS20580 or HMPREF1075_RS05390 or HMPREF1075_RS13740 | -
3-hydroxyacyl-[acyl-carrier-protein] dehydratase (n-C16:0) | R-3-hydroxypalmitoyl-[acyl-carrier protein] => H2O + trans-Hexadec-2-enoyl-[acyl-carrier protein] | cytoplasm | 4.2.1.59 | - | -
enoyl-[acyl-carrier-protein] reductase (NADH) (n-C16:0) | H+ + NADH + trans-Hexadec-2-enoyl-[acyl-carrier protein] => NAD+ + Palmitoyl-ACP (n-C16:0ACP) | cytoplasm | 1.3.1.9 | HMPREF1075_RS15175 | -
3-oxoacyl-[acyl-carrier-protein] synthase (n-C18:0) | H+ + Malonyl-[acyl-carrier protein] + Palmitoyl-ACP (n-C16:0ACP) => 3-Oxooctadecanoyl-[acyl-carrier protein] + acyl carrier protein + CO2 | cytoplasm | 2.3.1.41 | HMPREF1075_RS17605 and (HMPREF1075_RS13745 or HMPREF1075_RS13720 or HMPREF1075_RS00040 or HMPREF1075_RS13810 or HMPREF1075_RS05385) | -
3-oxoacyl-[acyl-carrier-protein] reductase (n-C18:0) | 3-Oxooctadecanoyl-[acyl-carrier protein] + H+ + NADPH <=> (R)-3-Hydroxyoctadecanoyl-[acyl-carrier protein] + NADP+ | cytoplasm | 1.1.1.100 | HMPREF1075_RS13740 or HMPREF1075_RS05390 or HMPREF1075_RS13735 or HMPREF1075_RS20580 | -
3-hydroxyacyl-[acyl-carrier-protein] dehydratase (n-C18:0) | (R)-3-Hydroxyoctadecanoyl-[acyl-carrier protein] => H2O + trans-octadec-2-enoyl-[acyl-carrier protein] | cytoplasm | 4.2.1.59 | - | -
enoyl-[acyl-carrier-protein] reductase (NADH) (n-C18:0) | H+ + NADH + trans-octadec-2-enoyl-[acyl-carrier protein] => NAD+ + Octadecanoyl-ACP (n-C18:0ACP) | cytoplasm | 1.3.1.9 | HMPREF1075_RS15175 | -
Palmitoyl Coenzyme A Hydrolase | arachidyl coenzyme A + H2O <=> arachidate + CoA + H+ | cytoplasm | - | WP_005854464.1 | -